Metabolic pathways - Arvicanthis niloticus (African grass rat) (part 3 of 14)
KEGG pathway anu01100
Organism: Arvicanthis niloticus (African grass rat) (Eukaryotes > Animals > Mammals > Rodents)
Derived from the reference map by orthology, which does not show that the pathway is active here.

[Glucuronate pathway (uronate pathway) (module M00014, complete in this genome)]
(8) Xylitol <=> D-Xylulose. Xylitol + NAD+ <=> D-Xylulose + NADH + H+ (R01896, EC 1.1.1.14). Catalysed by L-iditol 2-dehydrogenase: Sord (117704478).
(9) D-Xylulose <=> D-Xylulose 5-phosphate. ATP + D-Xylulose <=> ADP + D-Xylulose 5-phosphate (R01639, EC 2.7.1.17). Catalysed by xylulokinase: Xylb (117693678).

[N-glycan biosynthesis, complex type (module M00075, complete in this genome)]
(1) (GlcNAc)3 (Man)5 (Asn)1 <=> (GlcNAc)3 (Man)3 (Asn)1. G00013 + 2 H2O <=> G00014 + 2 alpha-D-Mannose (R05984, EC 3.2.1.114). Catalysed by alpha-mannosidase II: Man2a2 (117707782), Man2a1 (117722464).
(2) (GlcNAc)3 (Man)3 (Asn)1 <=> (GlcNAc)4 (Man)3 (Asn)1. UDP-N-acetyl-D-glucosamine + G00014 <=> UDP + G00015 (R05985, EC 2.4.1.143). Catalysed by alpha-1,6-mannosyl-glycoprotein beta-1,2-N-acetylglucosaminyltransferase: Mgat2 (117716807).
(3) (GlcNAc)4 (Man)3 (Asn)1 <=> (GlcNAc)5 (Man)3 (Asn)1. UDP-N-acetyl-D-glucosamine + G00015 <=> UDP + G00019 (R05986, EC 2.4.1.144). Catalysed by beta-1,4-mannosyl-glycoprotein beta-1,4-N-acetylglucosaminyltransferase: Mgat3 (117719017).
(4) From the product of step 2: (GlcNAc)4 (Man)3 (Asn)1 <=> (GlcNAc)5 (Man)3 (Asn)1. UDP-N-acetyl-D-glucosamine + G00015 <=> UDP + G00020 (R05987, EC 2.4.1.145). Catalysed by alpha-1,3-mannosylglycoprotein beta-1,4-N-acetylglucosaminyltransferase A/B: Mgat4b (117711559), Mgat4a (117722568), Mgat4d (117723100).
(5) (GlcNAc)5 (Man)3 (Asn)1 <=> (GlcNAc)6 (Man)3 (Asn)1. UDP-N-acetyl-D-glucosamine + G00020 <=> UDP + G00021 (R05991, EC 2.4.1.155). Catalysed by alpha-1,3(6)-mannosylglycoprotein beta-1,6-N-acetyl-glucosaminyltransferase: Mgat5 (117716135); mannosyl alpha-1,6-glycoprotein beta-1,6-N-acetyl-glucosaminyltransferase, isozyme B: Mgat5b (117711687).
(6) (GlcNAc)6 (Man)3 (Asn)1 <=> (GlcNAc)7 (Man)3 (Asn)1. UDP-N-acetyl-D-glucosamine + G00021 <=> UDP + G00022 (R05992, EC 2.4.1.201). Catalysed by alpha-1,3-mannosylglycoprotein beta-1,4-N-acetylglucosaminyltransferase C: Mgat4c (143436139).
(7) From the product of step 2: (GlcNAc)4 (Man)3 (Asn)1 <=> Core fucose. GDP-L-fucose + G00015 <=> GDP + Core fucose (R05988, EC 2.4.1.68). Catalysed by glycoprotein 6-alpha-L-fucosyltransferase: Fut8 (143437068).
(8) Core fucose <=> (Gal)2 (GlcNAc)4 (LFuc)1 (Man)3 (Asn)1. 2 UDP-D-galactose + Core fucose <=> 2 UDP + G00017 (R05989, EC 2.4.1.38). Catalysed by beta-1,4-galactosyltransferase 1: B4galt1 (117708230); beta-1,4-galactosyltransferase 2: B4galt2 (117709450); beta-1,4-galactosyltransferase 3: B4galt3 (117721491).
(9) (Gal)2 (GlcNAc)4 (LFuc)1 (Man)3 (Asn)1 <=> DS 3. 2 CMP-N-acetylneuraminate + G00017 <=> 2 CMP + DS 3 (R05990, EC 2.4.3.1). Catalysed by beta-galactoside alpha-2,6-sialyltransferase (sialyltransferase 1): St6gal1 (117717893).

[Adenine ribonucleotide degradation, AMP => Urate (module M00958, complete in this genome)]
(1) AMP <=> IMP. AMP + H2O <=> IMP + Ammonia (R00181, EC 3.5.4.6). Catalysed by AMP deaminase: 117696117, Ampd1 (117707023), Ampd2 (117707120), Ampd3 (117719082).
(2) IMP <=> Inosine. IMP + H2O <=> Inosine + Orthophosphate (R01126, EC 3.1.3.5). Catalysed by 5'-nucleotidase: Nt5c2 (117707176), Nt5c1a (117709190), Nt5m (117710009), Nt5c (117711755), Nt5c1b (117717199), 117723670; 5'-nucleotidase: Nt5e (117693338).
(3) From the substrate of step 1: AMP <=> Adenosine. AMP + H2O <=> Adenosine + Orthophosphate (R00183, EC 3.1.3.5). Catalysed by 5'-nucleotidase: Nt5c2, Nt5c1a, Nt5m, Nt5c, Nt5c1b, 117723670; 5'-nucleotidase: Nt5e.
(4) Adenosine <=> Inosine. Adenosine + H2O <=> Inosine + Ammonia (R01560, EC 3.5.4.4). Catalysed by adenosine deaminase: Ada (117703604); purine-nucleoside/S-methyl-5'-thioadenosine phosphorylase / adenosine deaminase: Lacc1.
(5) Inosine <=> Hypoxanthine. Inosine + Orthophosphate <=> Hypoxanthine + alpha-D-Ribose 1-phosphate (R01863, EC 2.4.2.1). Catalysed by purine-nucleoside phosphorylase: Pnp (117706049); purine-nucleoside/S-methyl-5'-thioadenosine phosphorylase / adenosine deaminase: Lacc1.
(6) Hypoxanthine <=> Xanthine. Hypoxanthine + NAD+ + H2O <=> Xanthine + NADH + H+ (R01768, EC 1.17.1.4). Catalysed by xanthine dehydrogenase/oxidase: Xdh (117716905). Alternatively: Hypoxanthine + Oxygen + H2O <=> Xanthine + Hydrogen peroxide (R01769, EC 1.17.3.2). Catalysed by xanthine dehydrogenase/oxidase: Xdh.
(7) Xanthine <=> Urate. Xanthine + NAD+ + H2O <=> Urate + NADH + H+ (R02103, EC 1.17.1.4). Catalysed by xanthine dehydrogenase/oxidase: Xdh. Alternatively: Xanthine + H2O + Oxygen <=> Urate + Hydrogen peroxide (R02107, EC 1.17.3.2). Catalysed by xanthine dehydrogenase/oxidase: Xdh.

[Deoxyribonucleotide biosynthesis, ADP/GDP/CDP/UDP => dATP/dGTP/dCTP/dUTP (module M00053, complete in this genome)]
(1) ADP <=> dADP. dADP + Thioredoxin disulfide + H2O <=> Thioredoxin + ADP (R02017, EC 1.17.4.1). Catalysed by ribonucleoside-diphosphate reductase subunit M1: Rrm1 (117713499); ribonucleoside-diphosphate reductase subunit M2: Rrm2 (117717299), Rrm2b (117719023).
(2) dADP <=> dATP. ATP + dADP <=> ADP + dATP (R01137, EC 2.7.4.6). Catalysed by nucleoside-diphosphate kinase: Nme6 (117693833), 117701571, Nme2 (117710483), Nme1 (117710484), Nme3 (117710647), Nme4 (117711547), Nme7 (117716085); adenylate/nucleoside-diphosphate kinase: Ak9 (117724784).
(3) New starting compound: GDP <=> dGDP. dGDP + Thioredoxin disulfide + H2O <=> GDP + Thioredoxin (R02019, EC 1.17.4.1). Catalysed by ribonucleoside-diphosphate reductase subunit M1: Rrm1; ribonucleoside-diphosphate reductase subunit M2: Rrm2, Rrm2b.
(4) dGDP <=> dGTP. ATP + dGDP <=> ADP + dGTP (R01857, EC 2.7.4.6). Catalysed by nucleoside-diphosphate kinase: Nme6, 117701571, Nme2, Nme1, Nme3, Nme4, Nme7; adenylate/nucleoside-diphosphate kinase: Ak9.
(5) New starting compound: CDP <=> dCDP. dCDP + Thioredoxin disulfide + H2O <=> Thioredoxin + CDP (R02024, EC 1.17.4.1). Catalysed by ribonucleoside-diphosphate reductase subunit M1: Rrm1; ribonucleoside-diphosphate reductase subunit M2: Rrm2, Rrm2b.
(6) dCDP <=> dCTP. ATP + dCDP <=> ADP + dCTP (R02326, EC 2.7.4.6). Catalysed by nucleoside-diphosphate kinase: Nme6, 117701571, Nme2, Nme1, Nme3, Nme4, Nme7; adenylate/nucleoside-diphosphate kinase: Ak9.
(7) New starting compound: UDP <=> dUDP. dUDP + Thioredoxin disulfide + H2O <=> Thioredoxin + UDP (R02018, EC 1.17.4.1). Catalysed by ribonucleoside-diphosphate reductase subunit M1: Rrm1; ribonucleoside-diphosphate reductase subunit M2: Rrm2, Rrm2b.
(8) dUDP <=> dUTP. ATP + dUDP <=> ADP + dUTP (R02331, EC 2.7.4.6). Catalysed by nucleoside-diphosphate kinase: Nme6, 117701571, Nme2, Nme1, Nme3, Nme4, Nme7; adenylate/nucleoside-diphosphate kinase: Ak9.

[Heparan sulfate degradation (module M00078, complete in this genome)]
(1) Heparan sulfate <=> (GlcA)2 (GlcN)1 (GlcNAc)1 (LIdoA)1 (S)4. Heparan sulfate + H2O <=> Heparan sulfate + G13034 (R07811, EC 3.2.1.166, 3.2.1.-). Catalysed by heparanase: Hpse (143439803); heparanase 2: Hpse2 (117713475).
(2) (GlcA)2 (GlcN)1 (GlcNAc)1 (LIdoA)1 (S)4 <=> (GlcA)2 (GlcN)1 (GlcNAc)1 (LIdoA)1 (S)3. G13034 + H2O <=> G13035 + Sulfate (R07812, EC 3.1.6.13). Catalysed by iduronate 2-sulfatase: Ids (117694294).
(3) (GlcA)2 (GlcN)1 (GlcNAc)1 (LIdoA)1 (S)3 <=> (GlcA)2 (GlcN)1 (GlcNAc)1 (S)3. G13035 + H2O <=> G13036 + L-Iduronic acid (R07813, EC 3.2.1.76). Catalysed by L-iduronidase: Idua (117712578).
(4) (GlcA)2 (GlcN)1 (GlcNAc)1 (S)3 <=> (GlcA)2 (GlcN)1 (GlcNAc)1 (S)2. G13036 + H2O <=> G13037 + Sulfate (R07814, EC 3.10.1.1). Catalysed by N-sulfoglucosamine sulfohydrolase: Sgsh (117710088).
(5) (GlcA)2 (GlcN)1 (GlcNAc)1 (S)2 <=> (GlcA)2 (GlcNAc)2 (S)2. Acetyl-CoA + G13037 <=> CoA + G13038 (R07815, EC 2.3.1.78). Catalysed by heparan-alpha-glucosaminide N-acetyltransferase: Hgsnat (117721645).
(6) (GlcA)2 (GlcNAc)2 (S)2 <=> (GlcA)2 (GlcNAc)1 (S)2. G13038 + H2O <=> G13039 + N-Acetyl-D-glucosamine (R07816, EC 3.2.1.50). Catalysed by alpha-N-acetylglucosaminidase: Naglu (117711495).
(7) (GlcA)2 (GlcNAc)1 (S)2 <=> (GlcA)2 (GlcNAc)1 (S)1. Reaction R07817. No gene is listed for this step.
(8) (GlcA)2 (GlcNAc)1 (S)1 <=> (GlcA)1 (GlcNAc)1 (S)1. G13040 + H2O <=> G09660 + D-Glucuronate (R07818, EC 3.2.1.31). Catalysed by beta-glucuronidase: Gusb.
(9) (GlcA)1 (GlcNAc)1 (S)1 <=> (GlcA)1 (GlcNAc)1. G09660 + H2O <=> G02632 + Sulfate (R07819, EC 3.1.6.14). Catalysed by N-acetylglucosamine-6-sulfatase: Gns (143436248).

[beta-Oxidation, peroxisome, VLCFA (module M00861, complete in this genome)]
(1) (6Z,9Z,12Z,15Z,18Z,21Z)-Tetracosahexaenoyl-CoA => (2E,6Z,9Z,12Z,15Z,18Z,21Z)-Tetracosaheptaenoyl-CoA. (6Z,9Z,12Z,15Z,18Z,21Z)-Tetracosahexaenoyl-CoA + Oxygen <=> (2E,6Z,9Z,12Z,15Z,18Z,21Z)-Tetracosaheptaenoyl-CoA + Hydrogen peroxide (R07934, EC 1.3.3.6). Catalysed by acyl-CoA oxidase: Acox1, Acox3, 117718004.
(2) (2E,6Z,9Z,12Z,15Z,18Z,21Z)-Tetracosaheptaenoyl-CoA => (3R,6Z,9Z,12Z,15Z,18Z,21Z)-3-Hydroxytetracosahexaenoyl-CoA. (3R,6Z,9Z,12Z,15Z,18Z,21Z)-3-Hydroxytetracosahexaenoyl-CoA <=> (2E,6Z,9Z,12Z,15Z,18Z,21Z)-Tetracosaheptaenoyl-CoA + H2O (R07935, EC 4.2.1.119). Catalysed by (3R)-3-hydroxyacyl-CoA dehydrogenase / 3a,7a,12a-trihydroxy-5b-cholest-24-enoyl-CoA hydratase / enoyl-CoA hydratase 2: Hsd17b4 (117719952).
(3) (3R,6Z,9Z,12Z,15Z,18Z,21Z)-3-Hydroxytetracosahexaenoyl-CoA => (6Z,9Z,12Z,15Z,18Z,21Z)-3-Oxotetracosahexaenoyl-CoA. (3R,6Z,9Z,12Z,15Z,18Z,21Z)-3-Hydroxytetracosahexaenoyl-CoA + NAD+ <=> (6Z,9Z,12Z,15Z,18Z,21Z)-3-Oxotetracosahexaenoyl-CoA + NADH + H+ (R07936, EC 1.1.1.-). Catalysed by (3R)-3-hydroxyacyl-CoA dehydrogenase / 3a,7a,12a-trihydroxy-5b-cholest-24-enoyl-CoA hydratase / enoyl-CoA hydratase 2: Hsd17b4.
(4) (6Z,9Z,12Z,15Z,18Z,21Z)-3-Oxotetracosahexaenoyl-CoA => (4Z,7Z,10Z,13Z,16Z,19Z)-Docosahexaenoyl-CoA. (4Z,7Z,10Z,13Z,16Z,19Z)-Docosahexaenoyl-CoA + Acetyl-CoA <=> CoA + (6Z,9Z,12Z,15Z,18Z,21Z)-3-Oxotetracosahexaenoyl-CoA (R07937, EC 2.3.1.16, 2.3.1.176). Catalysed by acetyl-CoA acyltransferase 1: 117693387, Acaa1; sterol carrier protein 2: Scp2 (117708981).
(5) New starting compound: (6Z,9Z,12Z,15Z,18Z)-Tetracosapentaenoyl-CoA => (2E,6Z,9Z,12Z,15Z,18Z)-Tetracosahexaenoyl-CoA. (6Z,9Z,12Z,15Z,18Z)-Tetracosapentaenoyl-CoA + Oxygen <=> (2E,6Z,9Z,12Z,15Z,18Z)-Tetracosahexaenoyl-CoA + Hydrogen peroxide (R07950, EC 1.3.3.6). Catalysed by acyl-CoA oxidase: Acox1, Acox3, 117718004.
(6) (2E,6Z,9Z,12Z,15Z,18Z)-Tetracosahexaenoyl-CoA => (3R,6Z,9Z,12Z,15Z,18Z)-3-Hydroxytetracosapentaenoyl-CoA. (3R,6Z,9Z,12Z,15Z,18Z)-3-Hydroxytetracosapentaenoyl-CoA <=> (2E,6Z,9Z,12Z,15Z,18Z)-Tetracosahexaenoyl-CoA + H2O (R07951, EC 4.2.1.119). Catalysed by (3R)-3-hydroxyacyl-CoA dehydrogenase / 3a,7a,12a-trihydroxy-5b-cholest-24-enoyl-CoA hydratase / enoyl-CoA hydratase 2: Hsd17b4.
(7) (3R,6Z,9Z,12Z,15Z,18Z)-3-Hydroxytetracosapentaenoyl-CoA => (6Z,9Z,12Z,15Z,18Z)-3-Oxotetracosapentaenoyl-CoA. (3R,6Z,9Z,12Z,15Z,18Z)-3-Hydroxytetracosapentaenoyl-CoA + NAD+ <=> (6Z,9Z,12Z,15Z,18Z)-3-Oxotetracosapentaenoyl-CoA + NADH + H+ (R07952, EC 1.1.1.-). Catalysed by (3R)-3-hydroxyacyl-CoA dehydrogenase / 3a,7a,12a-trihydroxy-5b-cholest-24-enoyl-CoA hydratase / enoyl-CoA hydratase 2: Hsd17b4.
(8) (6Z,9Z,12Z,15Z,18Z)-3-Oxotetracosapentaenoyl-CoA => (4Z,7Z,10Z,13Z,16Z)-Docosapentaenoyl-CoA. (4Z,7Z,10Z,13Z,16Z)-Docosapentaenoyl-CoA + Acetyl-CoA <=> CoA + (6Z,9Z,12Z,15Z,18Z)-3-Oxotetracosapentaenoyl-CoA (R07953, EC 2.3.1.16, 2.3.1.176). Catalysed by acetyl-CoA acyltransferase 1: 117693387, Acaa1; sterol carrier protein 2: Scp2.

[Heme biosynthesis, animals and fungi, glycine => heme (module M00868, complete in this genome)]
(1) Glycine <=> 5-Aminolevulinate. Succinyl-CoA + Glycine <=> 5-Aminolevulinate + CoA + CO2 (R00830, EC 2.3.1.37). Catalysed by 5-aminolevulinate synthase: Alas1 (117693526), Alas2 (117694758).
(2) 5-Aminolevulinate <=> Porphobilinogen. 2 5-Aminolevulinate <=> Porphobilinogen + 2 H2O (R00036, EC 4.2.1.24). Catalysed by porphobilinogen synthase: Alad (117708946).
(3) Porphobilinogen <=> Hydroxymethylbilane. 4 Porphobilinogen + H2O <=> Hydroxymethylbilane + 4 Ammonia (R00084, EC 2.5.1.61). Catalysed by hydroxymethylbilane synthase: Hmbs (143439085).
(4) Hydroxymethylbilane <=> Uroporphyrinogen III. Hydroxymethylbilane <=> Uroporphyrinogen III + H2O (R03165, EC 4.2.1.75). Catalysed by uroporphyrinogen-III synthase: Uros (117703557).
(5) Uroporphyrinogen III <=> Coproporphyrinogen III. Uroporphyrinogen III <=> Coproporphyrinogen III + 4 CO2 (R03197, EC 4.1.1.37). Catalysed by uroporphyrinogen decarboxylase: Urod (117709309).
(6) Coproporphyrinogen III <=> Protoporphyrinogen IX. Coproporphyrinogen III + Oxygen <=> Protoporphyrinogen IX + 2 CO2 + 2 H2O (R03220, EC 1.3.3.3). Catalysed by coproporphyrinogen III oxidase: Cpox (117718213).
(7) Protoporphyrinogen IX <=> Protoporphyrin. Protoporphyrinogen IX + 3 Oxygen <=> Protoporphyrin + 3 Hydrogen peroxide (R03222, EC 1.3.3.4). Catalysed by protoporphyrinogen/coproporphyrinogen III oxidase: Ppox (117721489).
(8) Protoporphyrin <=> Heme. Protoporphyrin + Fe2+ <=> Heme + 2 H+ (R00310, EC 4.98.1.1). Catalysed by protoporphyrin/coproporphyrin ferrochelatase: Fech (117719914).

[beta-Oxidation, peroxisome, tri/dihydroxycholestanoyl-CoA => choloyl/chenodeoxycholoyl-CoA (module M00862, complete in this genome)]
(1) (25S)-3alpha,7alpha,12alpha-Trihydroxy-5beta-cholestan-26-oyl-CoA <=> (24E)-3alpha,7alpha,12alpha-Trihydroxy-5beta-cholest-24-enoyl-CoA. (25S)-3alpha,7alpha,12alpha-Trihydroxy-5beta-cholestan-26-oyl-CoA + Acceptor <=> (24E)-3alpha,7alpha,12alpha-Trihydroxy-5beta-cholest-24-enoyl-CoA + Reduced acceptor (R08735, EC 1.17.99.3). Catalysed by 3alpha,7alpha,12alpha-trihydroxy-5beta-cholestanoyl-CoA 24-hydroxylase: Acox2 (117706119).
(2) (24E)-3alpha,7alpha,12alpha-Trihydroxy-5beta-cholest-24-enoyl-CoA <=> (24R,25R)-3alpha,7alpha,12alpha,24-Tetrahydroxy-5beta-cholestanoyl-CoA. (24R,25R)-3alpha,7alpha,12alpha,24-Tetrahydroxy-5beta-cholestanoyl-CoA <=> (24E)-3alpha,7alpha,12alpha-Trihydroxy-5beta-cholest-24-enoyl-CoA + H2O (R04813, EC 4.2.1.107). Catalysed by (3R)-3-hydroxyacyl-CoA dehydrogenase / 3a,7a,12a-trihydroxy-5b-cholest-24-enoyl-CoA hydratase / enoyl-CoA hydratase 2: Hsd17b4.
(3) (24R,25R)-3alpha,7alpha,12alpha,24-Tetrahydroxy-5beta-cholestanoyl-CoA <=> 3alpha,7alpha,12alpha-Trihydroxy-5beta-24-oxocholestanoyl-CoA. (24R,25R)-3alpha,7alpha,12alpha,24-Tetrahydroxy-5beta-cholestanoyl-CoA + NAD+ <=> 3alpha,7alpha,12alpha-Trihydroxy-5beta-24-oxocholestanoyl-CoA + NADH + H+ (R04812, EC 1.1.1.-). Catalysed by (3R)-3-hydroxyacyl-CoA dehydrogenase / 3a,7a,12a-trihydroxy-5b-cholest-24-enoyl-CoA hydratase / enoyl-CoA hydratase 2: Hsd17b4.
(4) 3alpha,7alpha,12alpha-Trihydroxy-5beta-24-oxocholestanoyl-CoA <=> Choloyl-CoA. Propanoyl-CoA + Choloyl-CoA <=> CoA + 3alpha,7alpha,12alpha-Trihydroxy-5beta-24-oxocholestanoyl-CoA (R03719, EC 2.3.1.176). Catalysed by sterol carrier protein 2: Scp2.
(5) New starting compound: (25S)-3alpha,7alpha-Dihydroxy-5beta-cholestanoyl-CoA <=> (24E)-3alpha,7alpha-Dihydroxy-5beta-cholest-24-enoyl-CoA. (25S)-3alpha,7alpha-Dihydroxy-5beta-cholestanoyl-CoA + Acceptor <=> (24E)-3alpha,7alpha-Dihydroxy-5beta-cholest-24-enoyl-CoA + Reduced acceptor (R08740, EC 1.17.99.3). Catalysed by 3alpha,7alpha,12alpha-trihydroxy-5beta-cholestanoyl-CoA 24-hydroxylase: Acox2.
(6) (24E)-3alpha,7alpha-Dihydroxy-5beta-cholest-24-enoyl-CoA <=> (24R,25R)-3alpha,7alpha,24-Trihydroxy-5beta-cholestanoyl-CoA. (24E)-3alpha,7alpha-Dihydroxy-5beta-cholest-24-enoyl-CoA + H2O <=> (24R,25R)-3alpha,7alpha,24-Trihydroxy-5beta-cholestanoyl-CoA (R04809, EC 4.2.1.107). Catalysed by (3R)-3-hydroxyacyl-CoA dehydrogenase / 3a,7a,12a-trihydroxy-5b-cholest-24-enoyl-CoA hydratase / enoyl-CoA hydratase 2: Hsd17b4.
(7) (24R,25R)-3alpha,7alpha,24-Trihydroxy-5beta-cholestanoyl-CoA <=> 3alpha,7alpha-Dihydroxy-5beta-24-oxocholestanoyl-CoA. (24R,25R)-3alpha,7alpha,24-Trihydroxy-5beta-cholestanoyl-CoA + NAD+ <=> 3alpha,7alpha-Dihydroxy-5beta-24-oxocholestanoyl-CoA + NADH + H+ (R04810, EC 1.1.1.-). Catalysed by (3R)-3-hydroxyacyl-CoA dehydrogenase / 3a,7a,12a-trihydroxy-5b-cholest-24-enoyl-CoA hydratase / enoyl-CoA hydratase 2: Hsd17b4.
(8) 3alpha,7alpha-Dihydroxy-5beta-24-oxocholestanoyl-CoA <=> Chenodeoxycholoyl-CoA. Propanoyl-CoA + Chenodeoxycholoyl-CoA <=> CoA + 3alpha,7alpha-Dihydroxy-5beta-24-oxocholestanoyl-CoA (R04811, EC 2.3.1.176). Catalysed by sterol carrier protein 2: Scp2.

[NAD biosynthesis, tryptophan => quinolinate => NAD (module M00912, complete in this genome)]
(1) L-Tryptophan <=> L-Formylkynurenine. L-Tryptophan + Oxygen <=> L-Formylkynurenine (R00678, EC 1.13.11.11, 1.13.11.52). Catalysed by tryptophan 2,3-dioxygenase: Tdo2 (117707292); indoleamine 2,3-dioxygenase: Ido2 (117721718), Ido1 (117721974).
(2) L-Formylkynurenine <=> L-Kynurenine. L-Formylkynurenine + H2O <=> Formate + L-Kynurenine (R01959, EC 3.5.1.9). Catalysed by arylformamidase: Afmid (117711246).
(3) L-Kynurenine <=> 3-Hydroxy-L-kynurenine. L-Kynurenine + Oxygen + NADPH + H+ <=> 3-Hydroxy-L-kynurenine + NADP+ + H2O (R01960, EC 1.14.13.9). Catalysed by kynurenine 3-monooxygenase: Kmo (117721855).
(4) 3-Hydroxy-L-kynurenine <=> 3-Hydroxyanthranilate. 3-Hydroxy-L-kynurenine + H2O <=> 3-Hydroxyanthranilate + L-Alanine (R02668, EC 3.7.1.3). Catalysed by kynureninase: Kynu (117704023).
(5) 3-Hydroxyanthranilate <=> 2-Amino-3-carboxymuconate semialdehyde. 3-Hydroxyanthranilate + Oxygen <=> 2-Amino-3-carboxymuconate semialdehyde (R02665, EC 1.13.11.6). Catalysed by 3-hydroxyanthranilate 3,4-dioxygenase: Haao (117717222).
(6) 2-Amino-3-carboxymuconate semialdehyde <=> Quinolinate. Quinolinate + H2O <=> 2-Amino-3-carboxymuconate semialdehyde (R04293). Non-enzymatic.
(7) Quinolinate <=> Nicotinate D-ribonucleotide. Nicotinate D-ribonucleotide + Diphosphate + CO2 <=> Quinolinate + 5-Phospho-alpha-D-ribose 1-diphosphate (R03348, EC 2.4.2.19). Catalysed by nicotinate-nucleotide pyrophosphorylase (carboxylating): Qprt (117693732).
(8) Nicotinate D-ribonucleotide <=> Deamino-NAD+. ATP + Nicotinate D-ribonucleotide <=> Diphosphate + Deamino-NAD+ (R03005, EC 2.7.7.1, 2.7.7.18). Catalysed by nicotinamide mononucleotide adenylyltransferase: Nmnat3 (117693863), Nmnat1 (117708869), Nmnat2 (117716128).
(9) Deamino-NAD+ <=> NAD+. ATP + Deamino-NAD+ + L-Glutamine + H2O <=> AMP + Diphosphate + NAD+ + L-Glutamate (R00257, EC 6.3.5.1). Catalysed by NAD+ synthase (glutamine-hydrolysing): Nadsyn1 (117697818).

[C19-Steroid hormone biosynthesis (androgen backdoor pathway), pregnenolone => androsterone => dihydrotestosterone (module M00977, complete in this genome)]
(1) Pregnenolone <=> 17alpha-Hydroxypregnenolone. Pregnenolone + [Reduced NADPH---hemoprotein reductase] + Oxygen <=> 17alpha-Hydroxypregnenolone + [Oxidized NADPH---hemoprotein reductase] + H2O (R03783, EC 1.14.14.19). Catalysed by steroid 17alpha-monooxygenase / 17alpha-hydroxyprogesterone deacetylase: Cyp17a1 (117722327).
(2) 17alpha-Hydroxypregnenolone <=> 17alpha-Hydroxyprogesterone. 17alpha-Hydroxypregnenolone + NAD+ <=> 17alpha-Hydroxyprogesterone + NADH + H+ (R03327, EC 1.1.1.145, 5.3.3.1). Catalysed by 3beta-hydroxy-Delta5-steroid dehydrogenase / steroid Delta-isomerase: 117707219, 117707246, 117707247, 117707273, 117707523.
(3) 17alpha-Hydroxyprogesterone <=> 5alpha-Pregnan-17alpha-ol-3,20-dione. 5alpha-Pregnan-17alpha-ol-3,20-dione + NADP+ <=> 17alpha-Hydroxyprogesterone + NADPH + H+ (R13215, EC 1.3.1.22). Catalysed by 3-oxo-5-alpha-steroid 4-dehydrogenase 1: Srd5a1 (117724055).
(4) 5alpha-Pregnan-17alpha-ol-3,20-dione <=> 5alpha-Pregnane-3alpha,17alpha-diol-20-one. 5alpha-Pregnan-17alpha-ol-3,20-dione + NADH + H+ <=> 5alpha-Pregnane-3alpha,17alpha-diol-20-one + NAD+ (R13216, EC 1.1.1.239). Catalysed by 17beta-estradiol 17-dehydrogenase / all-trans-retinol dehydrogenase (NAD+) / 3alpha(17beta)-hydroxysteroid dehydrogenase (NAD+): 117696662, 143436343.
(5) 5alpha-Pregnane-3alpha,17alpha-diol-20-one <=> Androsterone. 5alpha-Pregnane-3alpha,17alpha-diol-20-one + [Reduced NADPH---hemoprotein reductase] + Oxygen <=> Androsterone + Acetate + [Oxidized NADPH---hemoprotein reductase] + H2O (R13218, EC 1.14.14.32). Catalysed by steroid 17alpha-monooxygenase / 17alpha-hydroxyprogesterone deacetylase: Cyp17a1.
(6) Androsterone <=> Androstan-3alpha,17beta-diol. Androstan-3alpha,17beta-diol + NAD+ <=> Androsterone + NADH + H+ (R13039, EC 1.1.1.51, 1.1.1.-). Catalysed by aldo-keto reductase family 1 member C3: 117713832; hydroxysteroid 17beta dehydrogenase 11: Hsd17b11 (143439778). Alternatively: Androsterone + NADPH + H+ <=> Androstan-3alpha,17beta-diol + NADP+ (R13219, EC 1.1.1.51, 1.1.1.64). Catalysed by aldo-keto reductase family 1 member C3: 117713832; testosterone 17beta-dehydrogenase (NADP+): Hsd17b3 (117714216).
(7) Androstan-3alpha,17beta-diol <=> Dihydrotestosterone. Androstan-3alpha,17beta-diol + NAD+ <=> Dihydrotestosterone + NADH + H+ (R04330, EC 1.1.1.239, 1.1.1.-). Catalysed by 17beta-estradiol 17-dehydrogenase / all-trans-retinol dehydrogenase (NAD+) / 3alpha(17beta)-hydroxysteroid dehydrogenase (NAD+): 117696662, 143436343; 11-cis-retinol dehydrogenase / 3alpha-hydroxysteroid dehydrogenase: Rdh5 (117696406), Rdh5 (143436393); retinol dehydrogenase / 3alpha-hydroxysteroid dehydrogenase: Dhrs9 (117703751).

[Ubiquinone biosynthesis, eukaryotes, 4-hydroxybenzoate + polyprenyl-PP => ubiquinone (module M00128, complete in this genome)]
(1) 4-Hydroxybenzoate + all-trans-Polyprenyl diphosphate <=> 4-Hydroxy-3-polyprenylbenzoate. all-trans-Polyprenyl diphosphate + 4-Hydroxybenzoate <=> 4-Hydroxy-3-polyprenylbenzoate + Diphosphate (R05000, EC 2.5.1.39). Catalysed by 4-hydroxybenzoate polyprenyltransferase: Coq2 (143439804).
(2) 4-Hydroxy-3-polyprenylbenzoate <=> 3,4-Dihydroxy-5-polyprenylbenzoate. 4-Hydroxy-3-polyprenylbenzoate + 2 Reduced [2Fe-2S] ferredoxin + Oxygen + 2 H+ <=> 3,4-Dihydroxy-5-polyprenylbenzoate + 2 Oxidized [2Fe-2S] ferredoxin + H2O (R08770, EC 1.14.15.45). Catalysed by 4-hydroxy-3-polyprenylbenzoate 5-hydroxylase / 2-methoxy-6-polyprenylphenol 4-hydroxylase: Coq6 (117697118), Coq6 (143436978).
(3) 3,4-Dihydroxy-5-polyprenylbenzoate <=> 3-Methoxy-4-hydroxy-5-polyprenylbenzoate. 3,4-Dihydroxy-5-polyprenylbenzoate + S-Adenosyl-L-methionine <=> 3-Methoxy-4-hydroxy-5-polyprenylbenzoate + S-Adenosyl-L-homocysteine (R08771, EC 2.1.1.114). Catalysed by polyprenyldihydroxybenzoate methyltransferase / 3-demethylubiquinol 3-O-methyltransferase: Coq3 (143438480).
(4) 3-Methoxy-4-hydroxy-5-polyprenylbenzoate <=> 2-Polyprenyl-6-methoxyphenol. 3-Methoxy-4-hydroxy-5-polyprenylbenzoate <=> 2-Polyprenyl-6-methoxyphenol + CO2 (R08772, EC 4.1.1.130). Catalysed by 4-hydroxy-3-methoxy-5-polyprenylbenzoate decarboxylase: Coq4 (117704108).
(5) 2-Polyprenyl-6-methoxyphenol <=> 2-Methoxy-6-all-trans-polyprenyl-1,4-benzoquinol. 2-Polyprenyl-6-methoxyphenol + 2 Reduced [2Fe-2S] ferredoxin + Oxygen + 2 H+ <=> 2-Methoxy-6-all-trans-polyprenyl-1,4-benzoquinol + 2 Oxidized [2Fe-2S] ferredoxin + H2O (R13426, EC 1.14.15.46). Catalysed by 4-hydroxy-3-polyprenylbenzoate 5-hydroxylase / 2-methoxy-6-polyprenylphenol 4-hydroxylase: Coq6.
(6) 2-Methoxy-6-all-trans-polyprenyl-1,4-benzoquinol <=> 5-Methoxy-2-methyl-3-(all-trans-polyprenyl)benzene-1,4-diol. S-Adenosyl-L-methionine + 2-Methoxy-6-all-trans-polyprenyl-1,4-benzoquinol <=> S-Adenosyl-L-homocysteine + 5-Methoxy-2-methyl-3-(all-trans-polyprenyl)benzene-1,4-diol (R09737, EC 2.1.1.201). Catalysed by 2-methoxy-6-polyprenyl-1,4-benzoquinol methylase: Coq5 (117698356), Coq5 (143437623).
(7) 5-Methoxy-2-methyl-3-(all-trans-polyprenyl)benzene-1,4-diol => 2-Polyprenyl-3-methyl-6-methoxy-1,4-benzoquinone. Reaction R13456. No gene is listed for this step.
(8) 2-Polyprenyl-3-methyl-6-methoxy-1,4-benzoquinone <=> 2-Polyprenyl-3-methyl-5-hydroxy-6-methoxy-1,4-benzoquinone. 2-Polyprenyl-3-methyl-6-methoxy-1,4-benzoquinone + NADH + Oxygen <=> 2-Polyprenyl-3-methyl-5-hydroxy-6-methoxy-1,4-benzoquinone + NAD+ + H2O (R13408, EC 1.14.13.253). Catalysed by 3-demethoxyubiquinone 3-hydroxylase (NADH): Coq7 (117701449).
(9) 2-Polyprenyl-3-methyl-5-hydroxy-6-methoxy-1,4-benzoquinone <=> Ubiquinone. 2-Polyprenyl-3-methyl-5-hydroxy-6-methoxy-1,4-benzoquinone + S-Adenosyl-L-methionine <=> Ubiquinone + S-Adenosyl-L-homocysteine (R08781, EC 2.1.1.64). Catalysed by polyprenyldihydroxybenzoate methyltransferase / 3-demethylubiquinol 3-O-methyltransferase: Coq3.

[Ascorbate biosynthesis, animals, glucose-1P => ascorbate (module M00129, complete in this genome)]
(1) D-Glucose 1-phosphate <=> UDP-glucose. UTP + D-Glucose 1-phosphate <=> Diphosphate + UDP-glucose (R00289, EC 2.7.7.9). Catalysed by UTP--glucose-1-phosphate uridylyltransferase: Ugp2 (117712982).
(2) UDP-glucose <=> UDP-glucuronate. Reaction R00286 (Ugdh), as in step 1 of module M00014.
(3) UDP-glucuronate <=> beta-D-Glucuronoside. Reaction R01383 (117712352, 117712566, 117712567, 117712673, 117712689, 117712751, 117712771, 117712815, 117712837, 117712845, 117712855, 117722348, 117722698, 117722699, 117722733, 117722735, 117722736), as in step 2 of module M00014.
(4) beta-D-Glucuronoside <=> D-Glucuronate. Reaction R01478 (Gusb, Kl), as in step 3 of module M00014.
(5) D-Glucuronate <=> L-Gulonate. Reaction R01481 (Akr1a1), as in step 4 of module M00014.
(6) L-Gulonate <=> L-Gulono-1,4-lactone. L-Gulono-1,4-lactone + H2O <=> L-Gulonate (R02933, EC 3.1.1.17). Catalysed by gluconolactonase: Rgn (117694442).
(7) L-Gulono-1,4-lactone => Ascorbate. L-Gulono-1,4-lactone + Oxygen <=> L-xylo-Hexulonolactone + Hydrogen peroxide (R03184, EC 1.1.3.8). Catalysed by L-gulonolactone oxidase: 117705380. Then: Ascorbate <=> L-xylo-Hexulonolactone (R00647). Non-enzymatic. Alternatively: L-Gulono-1,4-lactone + Oxygen <=> Ascorbate + Hydrogen peroxide (R10053, EC 1.1.3.8). Catalysed by L-gulonolactone oxidase: 117705380.

[C5 isoprenoid biosynthesis, mevalonate pathway (module M00095, complete in this genome)]
(1) Acetyl-CoA <=> Acetoacetyl-CoA. Reaction R00238 (Acat1, 117700139, 117700241, 143440053, 143440056, Acaa2, Hadhb, 117693387, Acaa1), as in step 28 of module M00087.
(2) Acetoacetyl-CoA + Acetyl-CoA <=> (S)-3-Hydroxy-3-methylglutaryl-CoA. (S)-3-Hydroxy-3-methylglutaryl-CoA + CoA <=> Acetyl-CoA + H2O + Acetoacetyl-CoA (R01978, EC 2.3.3.10). Catalysed by hydroxymethylglutaryl-CoA synthase: Hmgcs2 (117707904), 117717178, Hmgcs1 (117723837).
(3) (S)-3-Hydroxy-3-methylglutaryl-CoA <=> (R)-Mevalonate. (R)-Mevalonate + CoA + 2 NADP+ <=> (S)-3-Hydroxy-3-methylglutaryl-CoA + 2 NADPH + 2 H+ (R02082, EC 1.1.1.34). Catalysed by hydroxymethylglutaryl-CoA reductase (NADPH): Hmgcr (143440420).
(4) (R)-Mevalonate <=> (R)-5-Phosphomevalonate. ATP + (R)-Mevalonate <=> ADP + (R)-5-Phosphomevalonate (R02245, EC 2.7.1.36). Catalysed by mevalonate kinase: Mvk (143437596).
(5) (R)-5-Phosphomevalonate <=> (R)-5-Diphosphomevalonate. ATP + (R)-5-Phosphomevalonate <=> ADP + (R)-5-Diphosphomevalonate (R03245, EC 2.7.4.2). Catalysed by phosphomevalonate kinase: Pmvk (117706550).
(6) (R)-5-Diphosphomevalonate <=> Isopentenyl diphosphate. ATP + (R)-5-Diphosphomevalonate <=> ADP + Orthophosphate + Isopentenyl diphosphate + CO2 (R01121, EC 4.1.1.33). Catalysed by diphosphomevalonate decarboxylase: Mvd (117723520).
(7) Isopentenyl diphosphate <=> Dimethylallyl diphosphate (R01123, EC 5.3.3.2). Catalysed by isopentenyl-diphosphate Delta-isomerase: 117713504, 117714257, 117714322.

[Steroid hormone biosynthesis, cholesterol => pregnenolone => progesterone (module M00107, complete in this genome)]
(1) Cholesterol <=> 20alpha-Hydroxycholesterol. Cholesterol + Oxygen + 2 H+ + 2 Reduced adrenal ferredoxin <=> 20alpha-Hydroxycholesterol + H2O + 2 Oxidized adrenal ferredoxin (R01454, EC 1.14.15.6). Catalysed by cholesterol monooxygenase (side-chain-cleaving): Cyp11a1 (143439330).
(2) 20alpha-Hydroxycholesterol <=> 20alpha,22beta-Dihydroxycholesterol. 20alpha-Hydroxycholesterol + Oxygen + 2 Reduced adrenal ferredoxin + 2 H+ <=> 20alpha,22beta-Dihydroxycholesterol + H2O + 2 Oxidized adrenal ferredoxin (R04854, EC 1.14.15.6). Catalysed by cholesterol monooxygenase (side-chain-cleaving): Cyp11a1.
(3) From the substrate of step 1: Cholesterol <=> 22(R)-Hydroxycholesterol. Cholesterol + Oxygen + 2 Reduced adrenal ferredoxin + 2 H+ <=> 22(R)-Hydroxycholesterol + H2O + 2 Oxidized adrenal ferredoxin (R02723, EC 1.14.15.6). Catalysed by cholesterol monooxygenase (side-chain-cleaving): Cyp11a1.
(4) 22(R)-Hydroxycholesterol <=> 20alpha,22beta-Dihydroxycholesterol. 22(R)-Hydroxycholesterol + Oxygen + 2 Reduced adrenal ferredoxin + 2 H+ <=> 20alpha,22beta-Dihydroxycholesterol + H2O + 2 Oxidized adrenal ferredoxin (R04855, EC 1.14.15.6). Catalysed by cholesterol monooxygenase (side-chain-cleaving): Cyp11a1.
(5) 20alpha,22beta-Dihydroxycholesterol <=> Pregnenolone. 20alpha,22beta-Dihydroxycholesterol + Oxygen + 2 Reduced adrenal ferredoxin + 2 H+ <=> 4-Methylpentanal + Pregnenolone + 2 H2O + 2 Oxidized adrenal ferredoxin (R03933, EC 1.14.15.6). Catalysed by cholesterol monooxygenase (side-chain-cleaving): Cyp11a1.
(6) Pregnenolone <=> Progesterone. Pregnenolone + NAD+ <=> Progesterone + NADH + H+ (R02216, EC 1.1.1.145, 5.3.3.1). Catalysed by 3beta-hydroxy-Delta5-steroid dehydrogenase / steroid Delta-isomerase: 117707219, 117707246, 117707247, 117707273, 117707523.

[C19/C18-Steroid hormone biosynthesis, pregnenolone => androstenedione => estrone (module M00110, complete in this genome)]
(1) Pregnenolone <=> 17alpha-Hydroxypregnenolone. Reaction R03783 (Cyp17a1), as in step 1 of module M00977.
(2) 17alpha-Hydroxypregnenolone <=> Dehydroepiandrosterone. 17alpha-Hydroxypregnenolone + [Reduced NADPH---hemoprotein reductase] + Oxygen <=> Dehydroepiandrosterone + Acetate + [Oxidized NADPH---hemoprotein reductase] + H2O (R08517, EC 1.14.14.32). Catalysed by steroid 17alpha-monooxygenase / 17alpha-hydroxyprogesterone deacetylase: Cyp17a1.
(3) Dehydroepiandrosterone <=> Androstenedione. Dehydroepiandrosterone + NAD+ <=> Androstenedione + NADH + H+ (R01837, EC 1.1.1.145, 5.3.3.1). Catalysed by 3beta-hydroxy-Delta5-steroid dehydrogenase / steroid Delta-isomerase: 117707219, 117707246, 117707247, 117707273, 117707523.
(4) Androstenedione <=> 19-Hydroxyandrost-4-ene-3,17-dione. Androstenedione + [Reduced NADPH---hemoprotein reductase] + Oxygen <=> 19-Hydroxyandrost-4-ene-3,17-dione + [Oxidized NADPH---hemoprotein reductase] + H2O (R01840, EC 1.14.14.14). Catalysed by aromatase: 117699489, Cyp19a1 (143439219).
(5) 19-Hydroxyandrost-4-ene-3,17-dione <=> 19-Oxoandrost-4-ene-3,17-dione. 19-Hydroxyandrost-4-ene-3,17-dione + [Reduced NADPH---hemoprotein reductase] + Oxygen <=> 19-Oxoandrost-4-ene-3,17-dione + [Oxidized NADPH---hemoprotein reductase] + 2 H2O (R04759, EC 1.14.14.14). Catalysed by aromatase: 117699489, Cyp19a1.
(6) 19-Oxoandrost-4-ene-3,17-dione <=> Estrone. 19-Oxoandrost-4-ene-3,17-dione + Oxygen + [Reduced NADPH---hemoprotein reductase] <=> Estrone + Formate + [Oxidized NADPH---hemoprotein reductase] + H2O (R02351, EC 1.14.14.14). Catalysed by aromatase: 117699489, Cyp19a1.
